One subsystem of Path2Models BMID000000141898, a genome-scale metabolic model of Rickettsia slovaca str. D-CWPP: 3 reactions and 1 gene.
The model assigns no subsystems; reactions are grouped by the KEGG pathway of their KEGG reaction, so a group may be only a fragment of its pathway. Arrows are two-way because the pipeline did not curate directions.

reaction | equation | compartment | EC | gene rule | PMID
L-tyrosine:2-oxoglutarate aminotransferase | 2-oxoglutarate + L-tyrosine zwitterion ⇌ 3-(4-hydroxyphenyl)pyruvate + L-glutamate | intracellular | 2.6.1.1, 2.6.1.5, 2.6.1.57, 2.6.1.9 | MC3_00710 | -
L-Tyrosine:oxygen oxidoreductase (deaminating) | H(+) + H2O + dioxygen + L-tyrosine zwitterion ⇌ H(+) + NH4(+) + 3-(4-hydroxyphenyl)pyruvate + hydrogen peroxide | intracellular | 1.4.3.2 | MC3_00710 | -
L-tyrosine:pyruvate aminotransferase | pyruvate + L-tyrosine zwitterion ⇌ 3-(4-hydroxyphenyl)pyruvate + L-alanine zwitterion | intracellular | 2.6.1.58 | MC3_00710 | -

Subsystem: Tyrosine metabolism